AGORA2 Streptococcus pneumoniae GA47179: Purine catabolism
Organism: Streptococcus pneumoniae GA47179
7 reactions and 6 genes.

1. 5aizc decarboxylase (5AIZCDC), EC 4.1.1.21
   5-amino-1-(5-phospho-D-ribosyl)imidazole-4-carboxylate + H+ -> 5-amino-1-(5-phospho-D-ribosyl)imidazole + CO2  (cytosol)
   Genes: (CN31_RS03335 and CN31_RS03330) or CN31_RS03335 or CN31_RS03330
   MetaNetX MNXR81638

2. Purine-Nucleoside Phosphorylase (Deoxyadenosine) (PUNP2), EC 2.4.2.1
   2-deoxyadenosine + phosphate <-> 2-Deoxy-D-ribose 1-phosphate + Adenine  (cytosol)
   Genes: CN31_RS06730 or CN31_RS06710
   Rhea 27745; KEGG R02557; MetaNetX MNXR103344

3. Purine-Nucleoside Phosphorylase (Deoxyguanosine) (PUNP4), EC 2.4.2.1, 2.4.2.4
   Deoxyguanosine + phosphate <-> 2-Deoxy-D-ribose 1-phosphate + Guanine  (cytosol)
   Genes: CN31_RS06710 or CN31_RS06730
   Rhea 27741; KEGG R01969; MetaNetX MNXR103346

4. Purine-Nucleoside Phosphorylase (Deoxyinosine) (PUNP6), EC 2.4.2.1, 2.4.2.4
   Deoxyinosine + phosphate <-> 2-Deoxy-D-ribose 1-phosphate + Hypoxanthine  (cytosol)
   Genes: CN31_RS06730 or CN31_RS06710
   Rhea 27753; KEGG R02748; MetaNetX MNXR103348

5. Purine-Nucleoside Phosphorylase (Inosine) (PUNP5), EC 2.4.2.1, 2.4.2.15
   Inosine + phosphate <-> Hypoxanthine + alpha-D-Ribose 1-phosphate  (cytosol)
   Genes: CN31_RS06710 or CN31_RS06730
   Rhea 27649; KEGG R01863; MetaNetX MNXR103347

6. Purine-Nucleoside Phosphorylase (Guanosine) (PUNP3), EC 2.4.2.1, 2.4.2.15
   Guanosine + phosphate <-> Guanine + alpha-D-Ribose 1-phosphate  (cytosol)
   Genes: CN31_RS06710 or CN31_RS06730
   Rhea 13236; KEGG R02147; MetaNetX MNXR103345

7. xanthine phosphoribosyltransferase (XPPT), EC 2.4.2.22, 2.4.2.8
   5-Phospho-alpha-D-ribose 1-diphosphate + Xanthine -> Diphosphate + Xanthosine 5-phosphate  (cytosol)
   Genes: CN31_RS13935 or CN31_RS11465
   KEGG R02142; MetaNetX MNXR105243